AGORA2 Cronobacter sakazakii ATCC BAA 894: Glycine, serine, alanine, and threonine metabolism
Organism: Cronobacter sakazakii ATCC BAA 894
21 reactions and 30 genes.

reaction | equation | compartment | EC | gene rule | PMID
ASPKi: aspartate kinase, irreversible | L-aspartate + ATP → 4-Phospho-L-aspartate + ADP | cytosol | - | 290339.8.peg.2960 or 290339.8.peg.3394 or 290339.8.peg.60 | -
ASAD: aspartate-semialdehyde dehydrogenase | L-Aspartate 4-semialdehyde + NADP+ + phosphate ⇌ 4-Phospho-L-aspartate + H+ + NADPH | cytosol | 1.2.1.11 | 290339.8.peg.3835 | -
CHOLD: choline dehydrogenase | Choline + NAD+ → betaine aldehyde + H+ + NADH | cytosol | 1.1.1.-, 1.1.1.1 | g.683.peg.374 or (g.683.peg.376 or g.683.peg.456 or g.683.peg.2833 or g.683.peg.2484 or g.683.peg.2616 or g.683.peg.391 or g.683.peg.2216) | -
BETALDHx: betaine-aldehyde dehydrogenase | betaine aldehyde + H2O + NAD+ → glycine betaine + 2 H+ + NADH | cytosol | 1.2.1.8 | g.683.peg.4 | -
BETALDHy: betaine-aldehyde dehydrogenase | betaine aldehyde + H2O + NADP+ → glycine betaine + 2 H+ + NADPH | cytosol | 1.2.1.8 | g.683.peg.4 | -
HSDx: homoserine dehydrogenase (NADH) | L-homoserine + NAD+ ⇌ L-Aspartate 4-semialdehyde + H+ + NADH | cytosol | 1.1.1.3 | 290339.8.peg.2960 or 290339.8.peg.3394 | -
HSDy: homoserine dehydrogenase (NADPH) | L-homoserine + NADP+ ⇌ L-Aspartate 4-semialdehyde + H+ + NADPH | cytosol | 1.1.1.3 | 290339.8.peg.2960 or 290339.8.peg.3394 | -
HSK: homoserine kinase | ATP + L-homoserine → ADP + H+ + O-phosphonato-L-homoserine(2-) | cytosol | 2.7.1.39 | 290339.8.peg.2959 | -
THRS: Threonine Synthase | H2O + O-phosphonato-L-homoserine(2-) → phosphate + L-threonine | cytosol | 4.2.3.1 | 290339.8.peg.2958 | -
THRAi: Threonine aldolase | L-threonine → Acetaldehyde + Glycine | cytosol | - | 290339.8.peg.2195 | -
GCCa: glycine-cleavage complex | Glycine + H+ + Lipoylprotein → S-Aminomethyldihydrolipoylprotein + CO2 | cytosol | 1.4.4.2 | g.683.peg.3489 | -
GCCb: glycine cleavage complex | S-Aminomethyldihydrolipoylprotein + 5,6,7,8-Tetrahydrofolate → Dihydrolipolprotein + 5,10-Methylenetetrahydrofolate + Ammonium | cytosol | 2.1.2.10 | (g.683.peg.3596 and g.683.peg.3620) or g.683.peg.3293 | -
GCCc: glycine-cleavage complex | Dihydrolipolprotein + NAD+ → H+ + Lipoylprotein + NADH | cytosol | 1.8.1.4 | g.683.peg.2386 or (g.683.peg.3620 and g.683.peg.3489) or (unknown gene and g.683.peg.3620 and unknown gene) | -
GHMT2r: Glycine Hydroxymethyltransferase, Reversible | L-serine + 5,6,7,8-Tetrahydrofolate ⇌ Glycine + H2O + 5,10-Methylenetetrahydrofolate | cytosol | 2.1.2.1 | 290339.8.peg.628 | -
GLYATi: glycine C-acetyltransferase irreversible | Acetyl-CoA + Glycine → L-2-amino-3-oxobutanoic acid + CoA | cytosol | - | 290339.8.peg.3652 | -
THRD: L-threonine dehydrogenase | NAD+ + L-threonine → L-2-amino-3-oxobutanoic acid + H+ + NADH | cytosol | 1.1.1.103 | 290339.8.peg.3653 | -
THRD_L: L-Threonine Deaminase | L-threonine → 2-Oxobutanoate + Ammonium | cytosol | 4.3.1.19 | 290339.8.peg.3364 | -
PGCDr: 3-Phospho-D-glycerateNAD+ 2-oxidoreductase | 3-Phospho-D-glycerate + NAD+ ⇌ 3-phosphonatooxypyruvate(3-) + H+ + NADH | cytosol | 1.1.1.95 | 290339.8.peg.3514 or 290339.8.peg.380 | -
PSERT: Phosphoserine Transaminase | 3-phosphonatooxypyruvate(3-) + L-glutamate → 2-Oxoglutarate + O-Phospho-L-serine | cytosol | 2.6.1.52 | 290339.8.peg.2166 | -
PSP_L: Phosphoserine Phosphatase (L-Serine) | H2O + O-Phospho-L-serine → phosphate + L-serine | cytosol | 3.1.3.3 | 290339.8.peg.2988 | -
CYSTS2: L-Serine hydro-lyase (adding homocysteine) | Hydrogen sulfide + L-serine → L-cysteine + H2O | cytosol | - | g.683.peg.1782 | -